One subsystem of Pseudomonas_aeruginosa_T52373_SEED_model (liaochen1988/Source_code_for_Pseudomonas_Metabolomics_Paper), a genome-scale metabolic model of Pseudomonas aeruginosa: 21 reactions and 30 genes.
The model file names no subsystems; reactions are grouped by the subsystem or pathway that their identifiers have in BiGG, VMH, KEGG or MetaCyc, so a group may be only a fragment of its pathway.

reaction | equation | compartment | EC | gene rule | PMID
acetyl CoA L serine O acetyltransferase | Acetyl-CoA + L-Serine => CoA + O-Acetyl-L-serine | cytosol_0 | 2.3.1.30 | fig|287.6632.peg.1177 | -
O3 acetyl L serine hydrogen sulfide 2 amino 2 carboxyethyltransferase | H2S + O-Acetyl-L-serine => Acetate + L-Cysteine | cytosol_0 | 2.5.1.47, 2.5.1.65 | fig|287.6632.peg.2336 or fig|287.6632.peg.4279 | -
L Cysteine hydrogen sulfide lyase deaminating pyruvate forming | H2O + L-Cysteine => NH3 + Pyruvate + H+ + H2S | cytosol_0 | 4.1.99.1, 4.4.1.1, 4.4.1.28 | fig|287.6632.peg.428 | -
3-Mercaptopyruvate:cyanide sulfurtransferase | Sulfite + Mercaptopyruvate <=> Pyruvate + H2S2O3 | cytosol_0 | 2.8.1.2 | fig|287.6632.peg.533 | -
3-sulfolactate bisulfite-lyase | 3-Sulfolactate <=> Pyruvate + Sulfite | cytosol_0 | 4.4.1.24 | fig|287.6632.peg.5441 or fig|287.6632.peg.1484 or fig|287.6632.peg.4511 | -
O acetyl L homoserine acetate lyase L homocysteine forming | H2S2O3 + O-Acetyl-L-homoserine + trdrd => Acetate + H+ + Sulfite + Homocysteine + trdox | cytosol_0 | - | fig|287.6632.peg.5355 or fig|287.6632.peg.1895 or fig|287.6632.peg.3627 | -
5 Methyltetrahydropteroyltri L glutamate L homocysteine S methyltransferase | Homocysteine + 5-Methyltetrahydropteroyltri-L-glutamate <=> L-Methionine + Tetrahydropteroyltri-L-glutamate | cytosol_0 | 2.1.1.14 | fig|287.6632.peg.3216 | -
ATP L methionine S adenosyltransferase | H2O + ATP + L-Methionine => Phosphate + PPi + S-Adenosyl-L-methionine + H+ | cytosol_0 | 2.5.1.6 | fig|287.6632.peg.583 | -
S adenosyl L methionine carboxy lyase 5 deoxy 5 adenosyl3 aminopropylmethylsulfonium forming | S-Adenosyl-L-methionine + H+ => CO2 + S-Adenosylmethioninamine | cytosol_0 | 4.1.1.50 | fig|287.6632.peg.680 or fig|287.6632.peg.5089 | -
S-Adenosylmethioninamine:putrescine 3-aminopropyltransferase | Putrescine + S-Adenosylmethioninamine => H+ + 5-Methylthioadenosine + Spermidine | cytosol_0 | 2.5.1.16 | fig|287.6632.peg.3481 or fig|287.6632.peg.5090 | -
2-keto-4-methylthiobutyrate transamination | L-Glutamate + 4-methylthio 2-oxobutyrate <=> 2-Oxoglutarate + L-Methionine | cytosol_0 | 2.6.1.5, 2.6.1.57 | fig|287.6632.peg.1195 | -
5-Methyltetrahydrofolate:L-homocysteine S-methyltransferase | Homocysteine + 5-Methyltetrahydrofolate <=> L-Methionine + Tetrahydrofolate | cytosol_0 | 2.1.1.13 | fig|287.6632.peg.3311 | -
S-Adenosyl-L-homocysteine hydrolase | H2O + S-Adenosyl-homocysteine <=> Homocysteine + Adenosine | cytosol_0 | 3.3.1.1 | fig|287.6632.peg.461 or (fig|287.6632.peg.1145 or fig|287.6632.peg.1937 or fig|287.6632.peg.3492) | -
O4 succinyl L homoserine hydrogen sulfide S 3 amino 3 carboxypropyltransferase | H2S + O-Succinyl-L-homoserine => Succinate + Homocysteine | cytosol_0 | 2.5.1.-, 2.5.1.48 | fig|287.6632.peg.5355 or fig|287.6632.peg.1895 | -
O acetyl L homoserine hydrogen sulfide S 3 amino 3 carboxypropyltransferase | H2S + O-Acetyl-L-homoserine => Acetate + Homocysteine | cytosol_0 | 2.5.1.49, 4.2.99.10 | fig|287.6632.peg.5355 or fig|287.6632.peg.1895 or fig|287.6632.peg.3627 | -
S-Methyl-5-thio-D-ribulose-1-phosphate hydro-lyase | methylthioribulose-1-phosphate => H2O + 2,3-diketo5-methylthio-1-phosphopentane | cytosol_0 | 4.2.1.109 | fig|287.6632.peg.3486 | -
2 3 diketo 5 methylthiopentyl 1 phosphate keto enol isomerase | 2,3-diketo5-methylthio-1-phosphopentane <=> 2-Hydroxy-3-keto-5-methylthiopentenyl-1-phosphate | cytosol_0 | 3.1.3.77, 5.3.2.5 | fig|287.6632.peg.3484 | -
2 hydroxy 5 methylthio 3 oxopent 1 enyl phosphate phosphohydrolase | H2O + 2-Hydroxy-3-keto-5-methylthiopentenyl-1-phosphate => Phosphate + 1,2-dihydroxy-3-keto-5-methylthiopentene | cytosol_0 | 3.1.3.77, 3.1.3.87 | fig|287.6632.peg.3484 | -
1 2 dihydroxy 5 methylthiopent 1 en 3 one oxygen oxidoreductase formate forming | O2 + 1,2-dihydroxy-3-keto-5-methylthiopentene => Formate + 2 H+ + 4-methylthio 2-oxobutyrate | cytosol_0 | 1.13.11.54 | fig|287.6632.peg.3485 | -
Acetyl-CoA:L-homoserine O-acetyltransferase | Acetyl-CoA + L-Homoserine => CoA + O-Acetyl-L-homoserine | cytosol_0 | 2.3.1.31 | fig|287.6632.peg.417 or fig|287.6632.peg.4682 | -
3-Mercaptolactate:NAD+ oxidoreductase | NAD + 3-Mercaptolactate <=> NADH + H+ + Mercaptopyruvate | cytosol_0 | 1.1.1.27 | fig|287.6632.peg.5087 or fig|287.6632.peg.2704 | -

Subsystem: Cysteine and methionine metabolism